HISTIDINE METABOLISM in an organism or community that the file does not name
Subsystem of AUG15_reduced_model_CF_ZeLa_P6_Bio146 (LewisLabUCSD/iCHO3K), a genome-scale metabolic model of an organism or community that the file does not name. It holds 4 reactions and 14 genes.

- H+ + l-histidine → co2 + histamine extracellular in the cytosol. histidine decarboxylase (EC 4.1.1.22, 4.1.1.28), encoded by Ddc or Hdc.
- s-adenosyl-l-methionine + histamine extracellular → H+ + s-adenosyl-l-homocysteine + n-methylhistamine in the cytosol. S-Adenosyl-L-methionine:histamine N-tele-methyltransferase (EC 2.1.1.8), encoded by LOC100759779 or LOC100761300.
- h2o + o2 + n-methylhistamine → ammonium + hydrogen peroxide + 3-methylimidazole acetaldehyde in the cytosol. N-Methylhistamine:oxygen oxidoreductase (deaminating), encoded by LOC100771382 or Aoc3 or Aoc2 or LOC100763954.
- h2o + NAD+ + 3-methylimidazole acetaldehyde → 2 H+ + NADH + 3-methylimidazoleacetic acid in the cytosol. 3-Methylimidazole acetaldehyde:NAD+ oxidoreductase, encoded by LOC100757371 or LOC100755596 or Maob or LOC100756470 or Aldh1a3 or Aldh3b2.

Genes: Ddc, Hdc, LOC100757371, LOC100755596, Maob, LOC100756470, Aldh1a3, Aldh3b2, LOC100771382, Aoc3, Aoc2, LOC100763954, LOC100759779, LOC100761300